One subsystem of ecoli_k12_genome (kshitijtandon/fisabio-gapseq-workshop), a genome-scale metabolic model of an organism or community that the file does not name: 3 reactions and 8 genes.

reaction | equation | compartment | EC | gene rule | PMID
3-oxoadipate:NAD+ oxidoreductase | H+ + NADH + Maleylacetate -> NAD + 3-Oxoadipate | cytosol | 1.3.1.32 | NP_414846.1 or NP_415816.1 or NP_415903.4 or NP_415933.1 or NP_415961.1 or NP_416042.2 or NP_417147.1 or NP_418045.4 | -
3-oxoadipate:NADP+ oxidoreductase | H+ + NADPH + Maleylacetate -> NADP + 3-Oxoadipate | cytosol | 1.3.1.32 | NP_414846.1 or NP_415816.1 or NP_415903.4 or NP_415933.1 or NP_415961.1 or NP_416042.2 or NP_417147.1 or NP_418045.4 | -
maleylacetate reductase | H+ + NADH + 5-Methylmaleylacetate -> NAD + 2-Methyl-3-oxoadipate | cytosol | 1.3.1.32 | NP_414846.1 or NP_415816.1 or NP_415903.4 or NP_415933.1 or NP_415961.1 or NP_416042.2 or NP_417147.1 or NP_418045.4 | -

Subsystem: gamma-resorcylate degradation I